Pathway: Arginine biosynthesis - Salmonella enterica subsp. enterica serovar Typhimurium LT2
KEGG pathway stm00220
Organism: Salmonella enterica subsp. enterica serovar Typhimurium LT2 (Prokaryotes > Bacteria > Enterobacteria > Salmonella)
Genes are placed on KEGG's reference pathway by orthology. The organism may not use every step.
Class: Metabolism > Amino acid metabolism

Ornithine biosynthesis, glutamate => ornithine (module M00028, complete in this genome)
1. L-Glutamate => N-Acetyl-L-glutamate. Acetyl-CoA + L-Glutamate <=> CoA + N-Acetyl-L-glutamate (R00259, EC 2.3.1.1). Catalysed by amino-acid N-acetyltransferase: argA (STM2992).
2. N-Acetyl-L-glutamate => N-Acetyl-L-glutamate 5-phosphate. ATP + N-Acetyl-L-glutamate <=> ADP + N-Acetyl-L-glutamate 5-phosphate (R02649, EC 2.7.2.8). Catalysed by acetylglutamate kinase: argB (STM4122).
3. N-Acetyl-L-glutamate 5-phosphate => N-Acetyl-L-glutamate 5-semialdehyde. N-Acetyl-L-glutamate 5-semialdehyde + Orthophosphate + NADP+ <=> N-Acetyl-L-glutamate 5-phosphate + NADPH + H+ (R03443, EC 1.2.1.38). Catalysed by N-acetyl-gamma-glutamyl-phosphate reductase: argC (STM4121).
4. N-Acetyl-L-glutamate 5-semialdehyde => N-Acetylornithine. N-Acetylornithine + 2-Oxoglutarate <=> N-Acetyl-L-glutamate 5-semialdehyde + L-Glutamate (R02283, EC 2.6.1.11). Catalysed by acetylornithine/N-succinyldiaminopimelate aminotransferase: argD (STM3468).
5. N-Acetylornithine => L-Ornithine. N-Acetylornithine + H2O <=> Acetate + L-Ornithine (R00669, EC 3.5.1.16). Catalysed by acetylornithine deacetylase: argE (STM4120).

Arginine biosynthesis, ornithine => arginine (module M00844, complete in this genome)
1. Carbamoyl phosphate + L-Ornithine => L-Citrulline. Carbamoyl phosphate + L-Ornithine <=> Orthophosphate + L-Citrulline (R01398, EC 2.1.3.3). Catalysed by ornithine carbamoyltransferase: argI (STM4469), STM4465.
2. L-Citrulline + L-Aspartate => N-(L-Arginino)succinate. ATP + L-Citrulline + L-Aspartate <=> AMP + Diphosphate + N-(L-Arginino)succinate (R01954, EC 6.3.4.5). Catalysed by argininosuccinate synthase: argG (STM3290).
3. N-(L-Arginino)succinate => L-Arginine + Fumarate. N-(L-Arginino)succinate <=> Fumarate + L-Arginine (R01086, EC 4.3.2.1). Catalysed by argininosuccinate lyase: argH (STM4123).

Ornithine-ammonia cycle (module M00978, partly present)
1. Ammonia => L-Glutamine. ATP + L-Glutamate + Ammonia <=> ADP + Orthophosphate + L-Glutamine (R00253, EC 6.3.1.2). Catalysed by glutamine synthetase: glnA (STM4007).
2. L-Glutamine => Carbamoyl phosphate. 2 ATP + L-Glutamine + HCO3- + H2O <=> 2 ADP + Orthophosphate + L-Glutamate + Carbamoyl phosphate (R00575, EC 6.3.5.5). Catalysed by carbamoyl-phosphate synthase large subunit: carB (STM0067); carbamoyl-phosphate synthase small subunit: carA (STM0066).
3. Carbamoyl phosphate => L-Citrulline. Reaction R01398 (argI, STM4465), as in step 1 of module M00844.
4. L-Citrulline => N-(L-Arginino)succinate. Reaction R01954 (argG), as in step 2 of module M00844.
5. N-(L-Arginino)succinate => L-Arginine. Reaction R01086 (argH), as in step 3 of module M00844.
6. L-Arginine => CO2 + Ammonia. Reaction R13308. No gene is listed for this step.

Further reactions
- N-Acetyl-L-citrulline => L-Citrulline. N-Acetyl-L-citrulline + H2O <=> Acetate + L-Citrulline (R09107, EC 3.5.1.16). Catalysed by acetylornithine deacetylase: argE.
- L-Glutamate <=> Ammonia. L-Glutamate + NAD+ + H2O <=> 2-Oxoglutarate + Ammonia + NADH + H+ (R00243, EC 1.4.1.3). Catalysed by glutamate dehydrogenase (NAD(P)+): STM1795.
- Ammonia <=> Carbamoyl phosphate. ATP + Ammonia + HCO3- <=> ADP + Carbamoyl phosphate + H2O (R00150, EC 2.7.2.2). Catalysed by carbamate kinase: arcC (STM0532), STM4466.
- L-Glutamate <=> Ammonia. L-Glutamate + NADP+ + H2O <=> 2-Oxoglutarate + Ammonia + NADPH + H+ (R00248, EC 1.4.1.3, 1.4.1.4). Catalysed by glutamate dehydrogenase (NAD(P)+): STM1795; glutamate dehydrogenase (NADP+): gdhA (STM1299).
- L-Arginine <=> L-Citrulline. L-Arginine + H2O <=> L-Citrulline + Ammonia (R00552, EC 3.5.3.6). Catalysed by arginine deiminase: STM4467.
- L-Glutamine => Ammonia. L-Glutamine + H2O <=> L-Glutamate + Ammonia (R00256, EC 3.5.1.2, 6.3.5.5). Catalysed by glutaminase: yneH (STM1525); carbamoyl-phosphate synthase large subunit: carB; carbamoyl-phosphate synthase small subunit: carA.
- 2-Oxoglutarate => L-Glutamate. L-Alanine + 2-Oxoglutarate <=> Pyruvate + L-Glutamate (R00258, EC 2.6.1.2). Catalysed by alanine-synthesizing transaminase: yfbQ (STM2331).
- 2-Oxoglutarate => L-Glutamate. L-Aspartate + 2-Oxoglutarate <=> Oxaloacetate + L-Glutamate (R00355, EC 2.6.1.1). Catalysed by aspartate aminotransferase: aspC (STM0998).

Compounds on the reference map, across all species
CO2; Ammonia; L-Glutamate; 2-Oxoglutarate; L-Aspartate; L-Arginine; L-Glutamine; L-Ornithine; Urea; Fumarate; Carbamoyl phosphate; L-Citrulline; N-Acetylornithine; N-Acetyl-L-glutamate; Urea-1-carboxylate; N-Acetyl-L-glutamate 5-semialdehyde; N-(L-Arginino)succinate; N-Acetyl-L-glutamate 5-phosphate; N-Acetyl-L-citrulline; LysW-L-glutamate; LysW-L-glutamyl 5-phosphate; LysW-L-glutamate 5-semialdehyde; LysW-L-ornithine

Modules complete in this genome
- Ornithine biosynthesis, glutamate => ornithine (M00028)
- Arginine biosynthesis, ornithine => arginine (M00844)

Related pathways
- Citrate cycle (TCA cycle); Pyrimidine metabolism; Alanine, aspartate and glutamate metabolism; Arginine and proline metabolism; D-Amino acid metabolism; Nitrogen metabolism
